One subsystem of AGORA2 Staphylococcus aureus M0934, a genome-scale metabolic model of Staphylococcus aureus M0934, version 2.01: 10 reactions and 10 genes.

1. glutamate-1-semialdehyde aminotransferase, EC 5.4.3.8
   L-Glutamate 1-semialdehyde <=> 5-Amino-4-oxopentanoate  (cytosol)
   Genes: U3O_RS04150 or U3O_RS05285

2. Porphobilinogen Synthase, EC 4.2.1.24
   2 5-Amino-4-oxopentanoate => 2 H2O + H+ + Porphobilinogen  (cytosol)
   Genes: U3O_RS04155

3. Hydroxymethylbilane Synthase, EC 2.5.1.61, 4.3.1.8
   H2O + 4 Porphobilinogen => Hydroxymethylbilane + 4 Ammonium  (cytosol)
   Genes: U3O_RS04165

4. Uroporphyrinogen-Iii Synthase, EC 4.2.1.75
   Hydroxymethylbilane => H2O + Uroporphyrinogen III  (cytosol)
   Genes: U3O_RS04160

5. Uroporphyrinogen Decarboxylase (Uroporphyrinogen Iii), EC 4.1.1.37
   4 H+ + Uroporphyrinogen III => 4 CO2 + Coproporphyrinogen III  (cytosol)
   Genes: U3O_RS04985

6. Coproporphyrinogen Oxidase (O2 Required), EC 1.3.3.3
   Coproporphyrinogen III + 2 H+ + O2 => 2 CO2 + 2 H2O + Protoporphyrinogen IX  (cytosol)
   Genes: U3O_RS17400

7. protoporphyrin hydrolase, EC 1.3.3.4
   3 O2 + 2 Protoporphyrinogen IX => 6 H2O + 2 Protoporphyrin  (cytosol)
   Genes: U3O_RS04975

8. Ferrochelatase, Cytosol
   Fe2+ + Protoporphyrin => 2 H+ + Protoheme  (cytosol)
   Genes: U3O_RS04980

9. Heme O synthase, EC 2.5.1.-
   Farnesyl diphosphate + H2O + Protoheme => Heme O + Diphosphate  (cytosol)
   Genes: U3O_RS14280

10. uroporphyrinogen decarboxylase (uroporphyrinogen I), EC 4.1.1.37
   UroporphyrinogenI + 4 H+ => 4 CO2 + Coproporphyrinogen I  (cytosol)
   Genes: U3O_RS04985

Subsystem: Heme synthesis